One subsystem of m9-EX_glc_e7.44-osmotic_stress_60minContext_Model (extrevaro/e-merlin), a genome-scale metabolic model of Pseudomonas putida KT2440: 4 reactions and 4 genes.
The model file names no subsystems; reactions are grouped by the subsystem or pathway that their identifiers have in BiGG, VMH, KEGG or MetaCyc, so a group may be only a fragment of its pathway.

1. N Formyl maleate deformylase, EC 3.5.1.106
   H2O + N-Formyl maleamic acid → Formate + H+ + Maleamate  (cytosol)
   Genes: PP_3943

2. Pyrazinamidase, EC 3.5.1.107
   H2O + Maleamate → Maleate + Ammonium  (cytosol)
   Genes: PP_3941

3. Maleate cis trans isomerase, EC 5.2.1.1
   Maleate ⇌ Fumarate  (cytosol)
   Genes: PP_3942

4. 6 hydroxynicotinic acid monooxygenase, EC 1.14.13.114
   6-Hydroxynicotinate + 2 H+ + O2 + Nicotinamide adenine dinucleotide - reduced → CO2 + 2,5-Dihydroxypyridine + H2O + Nicotinamide adenine dinucleotide  (cytosol)
   Genes: PP_3944

Genes: PP_3942, PP_3943, PP_3941, PP_3944

Subsystem: Aromatic Compounds Degradation, Nicotinic acid pathway